One subsystem of Bacteroides ovatus ATCC 8483 (Tharos-ux/miscoto_tp), a genome-scale metabolic model of Bacteroides ovatus ATCC 8483: 9 reactions and 7 genes.

1. anthranilate synthase, EC 4.1.3.27
   chorismate + L-glutamine => H+ + L-glutamate(1-) + pyruvate + anthranilate  (cytosol)
   Genes: 411476.11.peg.3217 and 411476.11.peg.3218

2. anthranilate phosphoribosyltransferase, EC 2.4.2.18
   5-Phospho-alpha-D-ribose 1-diphosphate + anthranilate => Diphosphate + N-(5-Phospho-D-ribosyl)anthranilate  (cytosol)
   Genes: 411476.11.peg.3219

3. phosphoribosylanthranilate isomerase, EC 5.3.1.24
   N-(5-Phospho-D-ribosyl)anthranilate <=> 1-(2-Carboxyphenylamino)-1-deoxy-D-ribulose 5-phosphate  (cytosol)
   Genes: 411476.11.peg.3221

4. indole-3-glycerol-phosphate synthase, EC 4.1.1.48
   H+ + 1-(2-Carboxyphenylamino)-1-deoxy-D-ribulose 5-phosphate => H2O + CO2 + C-(3-Indolyl)-glycerol 3-phosphate  (cytosol)
   Genes: 411476.11.peg.3220

5. tryptophan synthase (indoleglycerol phosphate), EC 4.2.1.20
   L-serine + C-(3-Indolyl)-glycerol 3-phosphate => H2O + Glyceraldehyde 3-phosphate + L-tryptophan  (cytosol)
   Genes: 411476.11.peg.3216

6. (1S,2R)-1-C-(indol-3-yl)glycerol 3-phosphate, EC 4.2.1.20
   C-(3-Indolyl)-glycerol 3-phosphate <=> Glyceraldehyde 3-phosphate + Indole  (cytosol)
   Genes: 411476.11.peg.3216

7. Tryptophanase (L-tryptophan), EC 4.1.99.1
   H2O + L-tryptophan <=> pyruvate + Ammonium + Indole  (cytosol)
   Genes: 0000000.0.peg.3598

8. Tryptophan synthase (indole), reversible, EC 4.2.1.20
   L-serine + Indole <=> H2O + L-tryptophan  (cytosol)
   Genes: 411476.11.peg.3216

9. anthranilate synthase 2, EC 4.1.3.27
   chorismate + Ammonium => H+ + H2O + pyruvate + anthranilate  (cytosol)
   Genes: 411476.11.peg.3217 and 411476.11.peg.3218

Genes: 411476.11.peg.3219, 411476.11.peg.3217, 411476.11.peg.3218, 411476.11.peg.3220, 411476.11.peg.3221, 0000000.0.peg.3598, 411476.11.peg.3216

Subsystem: Tryptophan metabolism